Genome-scale model of Yarrowia lipolytica W29 (yhong075-sketch/iyali26_gem): Thiamine metabolism
Organism: Yarrowia lipolytica
9 reactions and 10 genes.

- H2O + Trimetaphosphate → Phosphate + Thiamin in the extracellular. thiamin phosphatase (EC 3.1.3.-), encoded by COBRAProtein91 or (COBRAProtein90 and COBRAProtein92 and COBRAProtein93 and COBRAProtein94 and COBRAProtein95 and COBRAProtein96).
- ATP + 4-Methyl-5-(2-hydroxyethyl)-thiazole → Ps hs 18 1 18 1 + ADP + 4-Methyl-5-(2-phosphoethyl)-thiazole in the cytoplasm. hydroxyethylthiazole kinase (EC 2.7.1.50), encoded by COBRAProtein435.
- Ps hs 18 1 18 1 + 4-Methyl-5-(2-phosphoethyl)-thiazole + 4-Amino-2-methyl-5-phosphomethylpyrimidine → Diphosphate + Trimetaphosphate in the cytoplasm. thiamine-phosphate diphosphorylase (EC 2.5.1.3), encoded by COBRAProtein435.
- H2O + Trimetaphosphate → Phosphate + Thiamin in the cytoplasm. thiamin phosphatase, no gene assigned.
- ATP + Thiamin → Ps hs 18 1 18 1 + AMP + Tdp in the cytoplasm. thiamine diphosphokinase (EC 2.7.6.2), encoded by COBRAProtein639.
- ATP + Tdp → ADP + Ttp in the cytoplasm. thiamine-diphosphate kinase (EC 2.7.6.2), encoded by COBRAProtein639.
- H2O + Thiamin → Ps hs 18 1 18 1 + 4-Methyl-5-(2-hydroxyethyl)-thiazole + 4-Amino-5-hydroxymethyl-2-methylpyrimidine in the cytoplasm. thiaminase, no gene assigned.
- ATP + 4-Amino-5-hydroxymethyl-2-methylpyrimidine → Ps hs 18 1 18 1 + ADP + 4-Amino-2-methyl-5-phosphomethylpyrimidine in the cytoplasm. hydroxymethylpyrimidine kinase (ATP) (EC 2.7.1.49), encoded by COBRAProtein439.
- ATP + 4-Amino-2-methyl-5-phosphomethylpyrimidine → ADP + 4-Amino-2-methyl-5-phosphomethylpyrimidine in the cytoplasm. phosphomethylpyrimidine kinase (EC 2.7.4.7), encoded by COBRAProtein439.